AGORA2 Staphylococcus aureus subsp aureus CGS01: Transport, extracellular (part 1 of 2)
Organism: Staphylococcus aureus subsp aureus CGS01
191 reactions and 153 genes.

1. 2-Oxobutanoate transport via proton symport, reversible
   2-Oxobutanoate [extracellular space] + proton [extracellular space] ⇌ 2-Oxobutanoate [cytosol] + proton [cytosol]

2. Acetaldehyde Reversible Transport
   Acetaldehyde [extracellular space] ⇌ Acetaldehyde [cytosol]

3. N-Acetyl-D-glucosamine transport via PEP:Pyr PTS, EC 2.7.1.69
   N-acetyl-D-glucosamine [extracellular space] + Phosphoenolpyruvate [cytosol] → N-acetyl-D-glucosamine 6-phosphate(2-) [cytosol] + Pyruvate [cytosol]
   Genes: (CGSSA01_RS17745 or CGSSA01_RS23465) and (CGSSA01_RS23465 or CGSSA01_RS17745) and unknown gene and CGSSA01_RS21820

4. N-acetylneuraminic acid uptake via ABC transporter
   N-acetylneuraminate [extracellular space] + ATP [cytosol] + Water [cytosol] → N-acetylneuraminate [cytosol] + ADP [cytosol] + proton [cytosol] + hydrogenphosphate [cytosol]

5. R acetoin diffusion
   (R)-Acetoin [extracellular space] ⇌ (R)-Acetoin [cytosol]

6. acetate transporter
   Acetate [extracellular space] ⇌ Acetate [cytosol]

7. Adenosine Transport Cnt3
   Adenosine [extracellular space] + proton [extracellular space] ⇌ Adenosine [cytosol] + proton [cytosol]
   Genes: CGSSA01_RS26205

8. 2-oxoglutarate reversible transport via symport
   2-Oxoglutarate [extracellular space] + proton [extracellular space] ⇌ 2-Oxoglutarate [cytosol] + proton [cytosol]
   Genes: CGSSA01_RS20305

9. L-alanyl-L-aspartate transport via ABC system
   L-alanyl-L-aspartate [extracellular space] + ATP [cytosol] + Water [cytosol] → ADP [cytosol] + L-alanyl-L-aspartate [cytosol] + proton [cytosol] + hydrogenphosphate [cytosol]
   Genes: (CGSSA01_RS22305 or CGSSA01_RS22285) or (CGSSA01_RS22315 or CGSSA01_RS22275) or (CGSSA01_RS22310 or CGSSA01_RS22290) or CGSSA01_RS27545 or (CGSSA01_RS22300 or CGSSA01_RS22295 or CGSSA01_RS17900)

10. L-alanyl-L-glutamine transport via ABC system
   L-alanyl-L-glutamine [extracellular space] + ATP [cytosol] + Water [cytosol] → ADP [cytosol] + L-alanyl-L-glutamine [cytosol] + proton [cytosol] + hydrogenphosphate [cytosol]
   Genes: (CGSSA01_RS22305 or CGSSA01_RS22285) or (CGSSA01_RS22275 or CGSSA01_RS22315) or (CGSSA01_RS22310 or CGSSA01_RS22290) or CGSSA01_RS27545 or (CGSSA01_RS22295 or CGSSA01_RS22300 or CGSSA01_RS17900)

11. L-alanyl-L-glutamate transport via ABC system
   L-alanyl-L-glutamate [extracellular space] + ATP [cytosol] + Water [cytosol] → ADP [cytosol] + L-alanyl-L-glutamate [cytosol] + proton [cytosol] + hydrogenphosphate [cytosol]
   Genes: (CGSSA01_RS22305 or CGSSA01_RS22285) or (CGSSA01_RS22275 or CGSSA01_RS22315) or (CGSSA01_RS22290 or CGSSA01_RS22310) or CGSSA01_RS27545 or (CGSSA01_RS22300 or CGSSA01_RS22295 or CGSSA01_RS17900)

12. L-alanylglycine transport via ABC system
   L-alanylglycine [extracellular space] + ATP [cytosol] + Water [cytosol] → ADP [cytosol] + L-alanylglycine [cytosol] + proton [cytosol] + hydrogenphosphate [cytosol]
   Genes: (CGSSA01_RS22285 or CGSSA01_RS22305) or (CGSSA01_RS22275 or CGSSA01_RS22315) or (CGSSA01_RS22290 or CGSSA01_RS22310) or CGSSA01_RS27545 or (CGSSA01_RS17900 or CGSSA01_RS22295 or CGSSA01_RS22300)

13. L-alanyl-L-histidine transport via ABC system
   L-alanyl-L-histidine [extracellular space] + ATP [cytosol] + Water [cytosol] → ADP [cytosol] + L-alanyl-L-histidine [cytosol] + proton [cytosol] + hydrogenphosphate [cytosol]
   Genes: (CGSSA01_RS22305 or CGSSA01_RS22285) or (CGSSA01_RS22315 or CGSSA01_RS22275) or (CGSSA01_RS22290 or CGSSA01_RS22310) or CGSSA01_RS27545 or (CGSSA01_RS17900 or CGSSA01_RS22300 or CGSSA01_RS22295)

14. L-alanyl-L-leucine transport via ABC system
   L-alanyl-L-leucine [extracellular space] + ATP [cytosol] + Water [cytosol] → ADP [cytosol] + L-alanyl-L-leucine [cytosol] + proton [cytosol] + hydrogenphosphate [cytosol]
   Genes: (CGSSA01_RS22285 or CGSSA01_RS22305) or (CGSSA01_RS22275 or CGSSA01_RS22315) or (CGSSA01_RS22290 or CGSSA01_RS22310) or CGSSA01_RS27545 or (CGSSA01_RS22300 or CGSSA01_RS22295 or CGSSA01_RS17900)

15. Transport of Alanine via Pat4
   L-alanine [extracellular space] ⇌ L-alanine [cytosol]
   Genes: 543539.3.1.peg or 543539.3.1284.peg

16. L-alanyl-L-threonine transport via ABC system
   L-alanyl-L-threonine [extracellular space] + ATP [cytosol] + Water [cytosol] → ADP [cytosol] + L-alanyl-L-threonine [cytosol] + proton [cytosol] + hydrogenphosphate [cytosol]
   Genes: (CGSSA01_RS22305 or CGSSA01_RS22285) or (CGSSA01_RS22315 or CGSSA01_RS22275) or (CGSSA01_RS22310 or CGSSA01_RS22290) or CGSSA01_RS27545 or (CGSSA01_RS17900 or CGSSA01_RS22295 or CGSSA01_RS22300)

17. L-alanine transport in via proton symport
   L-alanine [extracellular space] + proton [extracellular space] → L-alanine [cytosol] + proton [cytosol]
   Genes: CGSSA01_RS27425

18. Alanine-Sodium Symporter
   L-alanine [extracellular space] + Sodium [extracellular space] → L-alanine [cytosol] + Sodium [cytosol]
   Genes: CGSSA01_RS22195

19. arbutin transport via PEP:Pyr PTS
   Arbutin [extracellular space] + Phosphoenolpyruvate [cytosol] → Arbutin 6-phosphate [cytosol] + Pyruvate [cytosol]
   Genes: unknown genes and CGSSA01_RS21820

20. L-arabinose transport via ABC system, EC 3.6.3.17
   L-arabinose [extracellular space] + ATP [cytosol] + Water [cytosol] → ADP [cytosol] + L-arabinose [cytosol] + proton [cytosol] + hydrogenphosphate [cytosol]
   Genes: CGSSA01_RS18025

21. L-arginine transport via ABC system, EC 3.6.3.21
   L-arginine [extracellular space] + ATP [cytosol] + Water [cytosol] → ADP [cytosol] + L-arginine [cytosol] + proton [cytosol] + hydrogenphosphate [cytosol]
   Genes: 543539.3.1802_30.peg

22. Y+Lat2 Utilized Transport
   L-arginine [extracellular space] + Ornithine [cytosol] ⇌ L-arginine [cytosol] + Ornithine [extracellular space]
   Genes: 543539.3.1775.peg or 543539.3.2548.peg or 543539.3.820.peg

23. arsenobetaine transport in via ABC system
   Arsenobetaine [extracellular space] + ATP [cytosol] + Water [cytosol] → ADP [cytosol] + Arsenobetaine [cytosol] + proton [cytosol] + hydrogenphosphate [cytosol]
   Genes: unknown gene and CGSSA01_RS21785 and unknown gene

24. arsenobetaine transport in via proton symport
   Arsenobetaine [extracellular space] + proton [extracellular space] ⇌ Arsenobetaine [cytosol] + proton [cytosol]
   Genes: CGSSA01_RS19260 or CGSSA01_RS17695

25. arsenite transport via diffusion
   arsenite [extracellular space] ⇌ arsenite [cytosol]
   Genes: CGSSA01_RS29360

26. Arsenate transport via permease
   arsenate [extracellular space] ⇌ arsenate [cytosol]
   Genes: CGSSA01_RS29360

27. L-aspartate reversible transport via proton symport
   L-aspartate [extracellular space] + proton [extracellular space] ⇌ L-aspartate [cytosol] + proton [cytosol]
   Genes: CGSSA01_RS22710

28. Biotin transport via ABC system
   ATP [cytosol] + Biotin [extracellular space] + Water [cytosol] → ADP [cytosol] + Biotin [cytosol] + proton [cytosol] + hydrogenphosphate [cytosol]
   Genes: 543539.3.577_16.peg

29. Benzamide transport via proton symport
   Benzamide [extracellular space] + proton [extracellular space] ⇌ Benzamide [cytosol] + proton [cytosol]

30. beta-glucuronidase reaction product export Benzoate
   benzoate [cytosol] → benzoate [extracellular space]

31. Calcium transport via proton antiport, irreversible
   calcium(2+) [extracellular space] + proton [cytosol] → calcium(2+) [cytosol] + proton [extracellular space]

32. cadmium transport out via ABC system, EC 3.6.3.3, 3.6.3.46
   ATP [cytosol] + Cadmium [cytosol] + Water [cytosol] → ADP [cytosol] + Cadmium [extracellular space] + proton [cytosol] + hydrogenphosphate [cytosol]
   Genes: CGSSA01_RS23985 or CGSSA01_RS28785 or CGSSA01_RS29105

33. L-cysteinylglycine transport via ABC system
   ATP [cytosol] + L-cysteinylglycine [extracellular space] + Water [cytosol] → ADP [cytosol] + L-cysteinylglycine [cytosol] + proton [cytosol] + hydrogenphosphate [cytosol]
   Genes: (CGSSA01_RS22305 or CGSSA01_RS22285) or (CGSSA01_RS22315 or CGSSA01_RS22275) or (CGSSA01_RS22310 or CGSSA01_RS22290) or CGSSA01_RS27545 or (CGSSA01_RS22295 or CGSSA01_RS22300 or CGSSA01_RS17900)

34. choline transport via ABC system
   ATP [cytosol] + Choline [extracellular space] + Water [cytosol] → ADP [cytosol] + Choline [cytosol] + proton [cytosol] + hydrogenphosphate [cytosol]
   Genes: (CGSSA01_RS22350 and CGSSA01_RS22360 and CGSSA01_RS22355 and CGSSA01_RS22345) or CGSSA01_RS21790

35. choline transport via proton symport, reversible
   Choline [extracellular space] + proton [extracellular space] ⇌ Choline [cytosol] + proton [cytosol]
   Genes: CGSSA01_RS24285

36. Choline ABC transport
   ATP [cytosol] + Choline sulfate [extracellular space] + Water [cytosol] → ADP [cytosol] + Choline sulfate [cytosol] + proton [cytosol] + hydrogenphosphate [cytosol]
   Genes: CGSSA01_RS22345 and CGSSA01_RS22350 and CGSSA01_RS22360 and CGSSA01_RS22355

37. CO2 Transporter via Diffusion
   Carbon dioxide [extracellular space] ⇌ Carbon dioxide [cytosol]

38. cobalt transport in/out via permease (no H+)
   Co2+ [cytosol] ⇌ Co2+ [extracellular space]
   Genes: CGSSA01_RS18435 or CGSSA01_RS22740

39. L-carnitine transport via ABC system
   ATP [cytosol] + L-Carnitine [extracellular space] + Water [cytosol] → ADP [cytosol] + L-Carnitine [cytosol] + proton [cytosol] + hydrogenphosphate [cytosol]
   Genes: CGSSA01_RS22360 and CGSSA01_RS22355 and CGSSA01_RS22350 and CGSSA01_RS22345

40. Crotono-betaine ABC transport
   ATP [cytosol] + crotonobetaine [extracellular space] + Water [cytosol] → ADP [cytosol] + crotonobetaine [cytosol] + proton [cytosol] + hydrogenphosphate [cytosol]
   Genes: unknown gene and CGSSA01_RS21785 and unknown gene

41. L-cysteine transport via ABC system, EC 3.6.3.21
   ATP [cytosol] + L-cysteine [extracellular space] + Water [cytosol] → ADP [cytosol] + L-cysteine [cytosol] + proton [cytosol] + hydrogenphosphate [cytosol]
   Genes: CGSSA01_RS22560

42. cytidine transport in via proton symport
   Cytidine [extracellular space] + proton [extracellular space] → Cytidine [cytosol] + proton [cytosol]
   Genes: CGSSA01_RS26205

43. Cytidine Transport in via Sodium Symport
   Cytidine [extracellular space] + Sodium [extracellular space] → Cytidine [cytosol] + Sodium [cytosol]
   Genes: CGSSA01_RS19500

44. diacetyl transport out via proton antiport
   Diacetyl [cytosol] + proton [extracellular space] → Diacetyl [extracellular space] + proton [cytosol]

45. deoxyadenosine transport in via proton symport reversible
   2-deoxyadenosine [extracellular space] + proton [extracellular space] ⇌ 2-deoxyadenosine [cytosol] + proton [cytosol]
   Genes: CGSSA01_RS26205 and unknown gene

46. D-Alanine Transport via Proton Symport
   D-alanine [extracellular space] + proton [extracellular space] ⇌ D-alanine [cytosol] + proton [cytosol]
   Genes: (CGSSA01_RS15810 or CGSSA01_RS22405) or CGSSA01_RS27425 or ((CGSSA01_RS22405 or CGSSA01_RS15810) and unknown gene)

47. deoxycytidine transport in via proton symport reversible
   Deoxycytidine [extracellular space] + proton [extracellular space] ⇌ Deoxycytidine [cytosol] + proton [cytosol]
   Genes: CGSSA01_RS26205

48. Gemcitabine (2,2-difluorodeoxycytidine) Purine nucleoside ABC transporter
   ATP [cytosol] + Gemcitabine [extracellular space] + Water [cytosol] → ADP [cytosol] + Gemcitabine [cytosol] + proton [cytosol] + hydrogenphosphate [cytosol]

49. 2,2-Difluorodeoxyuridine export
   2,2-Difluorodeoxyuridine [cytosol] → 2,2-Difluorodeoxyuridine [extracellular space]

50. deoxyguanosine transport in via proton symport
   Deoxyguanosine [extracellular space] + proton [extracellular space] → Deoxyguanosine [cytosol] + proton [cytosol]
   Genes: CGSSA01_RS26205

51. deoxyinosine transport in via proton symport
   Deoxyinosine [extracellular space] + proton [extracellular space] → Deoxyinosine [cytosol] + proton [cytosol]
   Genes: CGSSA01_RS26205

52. Deoxyribose transport via ABC system
   ATP [cytosol] + 2-deoxy-D-ribose [extracellular space] + Water [cytosol] → ADP [cytosol] + 2-deoxy-D-ribose [cytosol] + proton [cytosol] + hydrogenphosphate [cytosol]
   Genes: unknown genes and CGSSA01_RS17715

53. d_Serine transport via proton symport
   proton [extracellular space] + D-serine [extracellular space] ⇌ proton [cytosol] + D-serine [cytosol]
   Genes: CGSSA01_RS22405 or CGSSA01_RS15810

54. deoxyuridine transport in via proton symport
   Deoxyuridine [extracellular space] + proton [extracellular space] → Deoxyuridine [cytosol] + proton [cytosol]
   Genes: CGSSA01_RS26205

55. D-Lactate Transport via Proton Symport
   proton [extracellular space] + D-lactate [extracellular space] ⇌ proton [cytosol] + D-lactate [cytosol]

56. ethanol reversible transport via proton symport
   Ethanol [extracellular space] + proton [extracellular space] ⇌ Ethanol [cytosol] + proton [cytosol]

57. Fucose 1-phosphate transport via phosphate antiport
   L-Fucose 1-phosphate [extracellular space] + 2 hydrogenphosphate [cytosol] ⇌ L-Fucose 1-phosphate [cytosol] + 2 hydrogenphosphate [extracellular space]
   Genes: CGSSA01_RS17985

58. iron (II) transport via ABC system
   ATP [cytosol] + Fe2+ [extracellular space] + Water [cytosol] → ADP [cytosol] + Fe2+ [cytosol] + proton [cytosol] + hydrogenphosphate [cytosol]
   Genes: CGSSA01_RS24115 or CGSSA01_RS23945

59. iron (III) transport via ABC system, EC 3.6.3.30
   ATP [cytosol] + Fe3+ [extracellular space] + Water [cytosol] → ADP [cytosol] + Fe3+ [cytosol] + proton [cytosol] + hydrogenphosphate [cytosol]

60. iron III transport
   Fe3+ [extracellular space] → Fe3+ [cytosol]
   Genes: CGSSA01_RS19655 and CGSSA01_RS19650

61. Ferrichrome transport via ABC module
   ATP [cytosol] + Ferrichrome [extracellular space] + Water [cytosol] → ADP [cytosol] + Ferrichrome [cytosol] + proton [cytosol] + hydrogenphosphate [cytosol]
   Genes: (CGSSA01_RS27100 and CGSSA01_RS27105 and (CGSSA01_RS27090 or CGSSA01_RS27095)) or (unknown gene and CGSSA01_RS21395 and unknown genes or (CGSSA01_RS29145 and CGSSA01_RS29140) or (CGSSA01_RS29135 or CGSSA01_RS26955 or CGSSA01_RS22055)

62. iron (III) dicitrate transport via ABC system
   ATP [cytosol] + 2 Citrate [extracellular space] + Fe3+ [extracellular space] + Water [cytosol] → ADP [cytosol] + 2 Citrate [cytosol] + Fe3+ [cytosol] + proton [cytosol] + hydrogenphosphate [cytosol]
   Genes: CGSSA01_RS21130

63. Folate Transport by ABCa11
   ATP [cytosol] + Folate [cytosol] + Water [cytosol] → ADP [cytosol] + Folate [extracellular space] + proton [cytosol] + hydrogenphosphate [cytosol]
   Genes: 543539.3.637_27.peg

64. formate transport in via proton symport
   Formate [extracellular space] + proton [extracellular space] ⇌ Formate [cytosol] + proton [cytosol]
   Genes: CGSSA01_RS22620 or CGSSA01_RS19455

65. D-fructose transport via PEP:Pyr PTS
   D-Fructose [extracellular space] + Phosphoenolpyruvate [cytosol] → D-Fructose 1-phosphate [cytosol] + Pyruvate [cytosol]
   Genes: unknown gene and CGSSA01_RS21820 and CGSSA01_RS21665 and CGSSA01_RS21665 and CGSSA01_RS21665

66. Glucose-6-phosphate transport via phosphate antiport
   D-Glucose 6-phosphate [extracellular space] + 2 hydrogenphosphate [cytosol] → D-Glucose 6-phosphate [cytosol] + 2 hydrogenphosphate [extracellular space]
   Genes: CGSSA01_RS17985

67. Galactitol transport via PEP:Pyr PTS
   galactitol [extracellular space] + Phosphoenolpyruvate [cytosol] → Galactitol 1-phosphate [cytosol] + Pyruvate [cytosol]
   Genes: CGSSA01_RS17845 and CGSSA01_RS21820 and unknown gene and CGSSA01_RS17840 and CGSSA01_RS17835

68. D-galactose transport via ABC system, EC 3.6.3.17
   ATP [cytosol] + D-Galactose [extracellular space] + Water [cytosol] → ADP [cytosol] + D-Galactose [cytosol] + proton [cytosol] + hydrogenphosphate [cytosol]

69. D-glucosamine transport via PEP:Pyr PTS
   D-Glucosamine [extracellular space] + Phosphoenolpyruvate [cytosol] → D-Glucosamine 6-phosphate [cytosol] + Pyruvate [cytosol]
   Genes: CGSSA01_RS21820 and unknown gene

70. gbbtn[c] ABC transport
   ATP [cytosol] + gamma-butyrobetaine [extracellular space] + Water [cytosol] → ADP [cytosol] + gamma-butyrobetaine [cytosol] + proton [cytosol] + hydrogenphosphate [cytosol]
   Genes: unknown genes and CGSSA01_RS21785

71. D-gluconate transport via proton symport, reversible
   D-gluconate [extracellular space] + proton [extracellular space] ⇌ D-gluconate [cytosol] + proton [cytosol]
   Genes: CGSSA01_RS23690

72. D-glucose transport via ABC system, EC 3.6.3.17
   ATP [cytosol] + D-glucose [extracellular space] + Water [cytosol] → ADP [cytosol] + D-glucose [cytosol] + proton [cytosol] + hydrogenphosphate [cytosol]
   Genes: CGSSA01_RS18025

73. D-glucose transport via PEP:Pyr PTS
   D-glucose [extracellular space] + Phosphoenolpyruvate [cytosol] → D-Glucose 6-phosphate [cytosol] + Pyruvate [cytosol]
   Genes: ((CGSSA01_RS23870 or CGSSA01_RS18115) and (CGSSA01_RS18115 or CGSSA01_RS23870 or CGSSA01_RS29650) and (CGSSA01_RS18115 or CGSSA01_RS23870)) or ((CGSSA01_RS23870 or CGSSA01_RS18115) and (CGSSA01_RS18115 or CGSSA01_RS23870 or CGSSA01_RS29650) and (CGSSA01_RS18115 or CGSSA01_RS23870) and CGSSA01_RS21820 and unknown gene) or (CGSSA01_RS17865 and CGSSA01_RS17865)

74. L-glutamine transport via ABC system, EC 3.6.3.21
   ATP [cytosol] + L-glutamine [extracellular space] + Water [cytosol] → ADP [cytosol] + L-glutamine [cytosol] + proton [cytosol] + hydrogenphosphate [cytosol]
   Genes: 543539.3.1803_24.peg

75. L-glutamate transport via ABC system, EC 3.6.3.21
   ATP [cytosol] + L-glutamate [extracellular space] + Water [cytosol] → ADP [cytosol] + L-glutamate [cytosol] + proton [cytosol] + hydrogenphosphate [cytosol]
   Genes: CGSSA01_RS25155

76. L-glutamate transport via proton symport, reversible
   L-glutamate [extracellular space] + proton [extracellular space] ⇌ L-glutamate [cytosol] + proton [cytosol]
   Genes: CGSSA01_RS22710

77. Glycyl-L-asparagine transport via ABC system
   ATP [cytosol] + Glycyl-L-asparagine [extracellular space] + Water [cytosol] → ADP [cytosol] + Glycyl-L-asparagine [cytosol] + proton [cytosol] + hydrogenphosphate [cytosol]
   Genes: (CGSSA01_RS22285 or CGSSA01_RS22305) or (CGSSA01_RS22315 or CGSSA01_RS22275) or (CGSSA01_RS22310 or CGSSA01_RS22290) or CGSSA01_RS27545 or (CGSSA01_RS17900 or CGSSA01_RS22300 or CGSSA01_RS22295)

78. Glycyl-L-aspartate transport via ABC system
   ATP [cytosol] + Glycyl-L-aspartate [extracellular space] + Water [cytosol] → ADP [cytosol] + Glycyl-L-aspartate [cytosol] + proton [cytosol] + hydrogenphosphate [cytosol]
   Genes: (CGSSA01_RS22305 or CGSSA01_RS22285) or (CGSSA01_RS22315 or CGSSA01_RS22275) or (CGSSA01_RS22290 or CGSSA01_RS22310) or CGSSA01_RS27545 or (CGSSA01_RS17900 or CGSSA01_RS22300 or CGSSA01_RS22295)

79. Glycine betaine transport via ABC system
   ATP [cytosol] + glycine betaine [extracellular space] + Water [cytosol] → ADP [cytosol] + glycine betaine [cytosol] + proton [cytosol] + hydrogenphosphate [cytosol]
   Genes: (CGSSA01_RS21785 and unknown genes or CGSSA01_RS21785

80. Glycine betaine transport via proton symport, reversible
   glycine betaine [extracellular space] + proton [extracellular space] ⇌ glycine betaine [cytosol] + proton [cytosol]
   Genes: CGSSA01_RS17695 or CGSSA01_RS19260

81. glycerol-3-phosphate transport in via proton symport irreversible
   Glycerol 3-phosphate [extracellular space] + proton [extracellular space] → Glycerol 3-phosphate [cytosol] + proton [cytosol]
   Genes: CGSSA01_RS19615

82. Gly-Cys ABC transporter
   ATP [cytosol] + Gly-Cys [extracellular space] + Water [cytosol] → ADP [cytosol] + Gly-Cys [cytosol] + proton [cytosol] + hydrogenphosphate [cytosol]
   Genes: (CGSSA01_RS22285 or CGSSA01_RS22305) or (CGSSA01_RS22315 or CGSSA01_RS22275) or (CGSSA01_RS22310 or CGSSA01_RS22290) or CGSSA01_RS27545 or (CGSSA01_RS22300 or CGSSA01_RS22295 or CGSSA01_RS17900)

83. Glycerol Transport via Channel
   Glycerol [cytosol] ⇌ Glycerol [extracellular space]
   Genes: CGSSA01_RS17390

84. Glycyl-L-glutamine transport via ABC system
   ATP [cytosol] + Glycyl-L-glutamine [extracellular space] + Water [cytosol] → ADP [cytosol] + Glycyl-L-glutamine [cytosol] + proton [cytosol] + hydrogenphosphate [cytosol]
   Genes: (CGSSA01_RS22285 or CGSSA01_RS22305) or (CGSSA01_RS22315 or CGSSA01_RS22275) or (CGSSA01_RS22310 or CGSSA01_RS22290) or CGSSA01_RS27545 or (CGSSA01_RS22295 or CGSSA01_RS22300 or CGSSA01_RS17900)

85. Glycyl-L-glutamate transport via ABC system
   ATP [cytosol] + Glycyl-L-glutamate [extracellular space] + Water [cytosol] → ADP [cytosol] + Glycyl-L-glutamate [cytosol] + proton [cytosol] + hydrogenphosphate [cytosol]
   Genes: (CGSSA01_RS22305 or CGSSA01_RS22285) or (CGSSA01_RS22275 or CGSSA01_RS22315) or (CGSSA01_RS22310 or CGSSA01_RS22290) or CGSSA01_RS27545 or (CGSSA01_RS17900 or CGSSA01_RS22300 or CGSSA01_RS22295)

86. Transport of Glycylleucine by the Apical Pept1 Amino Acid Transporters
   Glycylleucine [extracellular space] + proton [extracellular space] → Glycylleucine [cytosol] + proton [cytosol]
   Genes: (CGSSA01_RS22285 or CGSSA01_RS22305) or (CGSSA01_RS22315 or CGSSA01_RS22275) or (CGSSA01_RS22290 or CGSSA01_RS22310) or CGSSA01_RS27545 or (CGSSA01_RS22300 or CGSSA01_RS22295 or CGSSA01_RS17900)

87. Glycyl-L-methionine transport via ABC system
   ATP [cytosol] + Glycyl-L-methionine [extracellular space] + Water [cytosol] → ADP [cytosol] + Glycyl-L-methionine [cytosol] + proton [cytosol] + hydrogenphosphate [cytosol]
   Genes: (CGSSA01_RS22285 or CGSSA01_RS22305) or (CGSSA01_RS22275 or CGSSA01_RS22315) or (CGSSA01_RS22290 or CGSSA01_RS22310) or CGSSA01_RS27545 or (CGSSA01_RS17900 or CGSSA01_RS22300 or CGSSA01_RS22295)

88. Glycyl-L-phenylalanine transport via ABC system
   ATP [cytosol] + Glycylphenylalanine [extracellular space] + Water [cytosol] → ADP [cytosol] + Glycylphenylalanine [cytosol] + proton [cytosol] + hydrogenphosphate [cytosol]
   Genes: (CGSSA01_RS22305 or CGSSA01_RS22285) or (CGSSA01_RS22275 or CGSSA01_RS22315) or (CGSSA01_RS22290 or CGSSA01_RS22310) or CGSSA01_RS27545 or (CGSSA01_RS17900 or CGSSA01_RS22295 or CGSSA01_RS22300)